SRR9220801.asm1 (Gibbons-Lab/2021_microbiome_course_data): Pentose phosphate pathway
Organism: an organism or community that the file does not name
15 reactions and 28 genes.
The model file names no subsystems; reactions are grouped by the subsystem or pathway that their identifiers have in BiGG, VMH, KEGG or MetaCyc, so a group may be only a fragment of its pathway.

1. Glucose 6-phosphate dehydrogenase, EC 1.1.1.363, 1.1.1.49
   D-Glucose 6-phosphate + NADP+ <-> 6-phospho-D-glucono-1,5-lactone + H+ + NADPH  (cytosol)
   Genes: k141_214_38

2. 6-phosphogluconolactonase, EC 3.1.1.31
   6-phospho-D-glucono-1,5-lactone + H2O -> 6-Phospho-D-gluconate + H+  (cytosol)
   Genes: k141_125_115 or k141_214_38 or k141_226_30

3. 6-phosphogluconate dehydratase, EC 4.2.1.12
   6-Phospho-D-gluconate -> 2-Dehydro-3-deoxy-D-gluconate 6-phosphate + H2O  (cytosol)
   Genes: k141_154_45 or k141_214_37 or k141_98_7

4. 2-dehydro-3-deoxy-phosphogluconate aldolase, EC 4.1.2.14, 4.1.2.55
   2-Dehydro-3-deoxy-D-gluconate 6-phosphate -> Glyceraldehyde 3-phosphate + Pyruvate  (cytosol)
   Genes: k141_214_36 or k141_220_16

5. Transaldolase, EC 2.2.1.2
   Glyceraldehyde 3-phosphate + Sedoheptulose 7-phosphate <-> D-Erythrose 4-phosphate + D-Fructose 6-phosphate  (cytosol)
   Genes: k141_134_2 or k141_138_5 or k141_75_52

6. Sedoheptulose 1,7-bisphosphate D-glyceraldehyde-3-phosphate-lyase, EC 4.1.2.13
   Sedoheptulose 1,7-bisphosphate <-> Dihydroxyacetone phosphate + D-Erythrose 4-phosphate  (cytosol)
   Genes: k141_148_13 or k141_150_3 or k141_221_3 or k141_319_55 or k141_89_2

7. Transketolase, EC 2.2.1.1
   D-Erythrose 4-phosphate + D-Xylulose 5-phosphate <-> D-Fructose 6-phosphate + Glyceraldehyde 3-phosphate  (cytosol)
   Genes: k141_138_6 or k141_25_3

8. Transketolase, EC 2.2.1.1
   Alpha-D-Ribose 5-phosphate + D-Xylulose 5-phosphate <-> Glyceraldehyde 3-phosphate + Sedoheptulose 7-phosphate  (cytosol)
   Genes: k141_138_6 or k141_25_3

9. Phosphofructokinase (s7p), EC 2.7.1.11
   ATP + Sedoheptulose 7-phosphate -> ADP + H+ + Sedoheptulose 1,7-bisphosphate  (cytosol)
   Genes: k141_75_18

10. Sedoheptulose-bisphosphatase, EC 3.1.3.11, 3.1.3.37
   H2O + Sedoheptulose 1,7-bisphosphate -> Phosphate + Sedoheptulose 7-phosphate  (cytosol)
   Genes: k141_75_27

11. Phosphogluconate dehydrogenase, EC 1.1.1.351, 1.1.1.44
   6-Phospho-D-gluconate + NADP+ -> CO2 + NADPH + D-Ribulose 5-phosphate  (cytosol)
   Genes: k141_210_62 or k141_89_16

12. Ribulose 5-phosphate 3-epimerase, EC 5.1.3.1
   D-Ribulose 5-phosphate <-> D-Xylulose 5-phosphate  (cytosol)
   Genes: k141_222_171 or k141_222_43 or k141_43_116

13. Ribose-5-phosphate isomerase, EC 5.3.1.6
   Alpha-D-Ribose 5-phosphate <-> D-Ribulose 5-phosphate  (cytosol)
   Genes: k141_43_110 or k141_90_13

14. Glucose 6 phosphate isomerase, EC 5.1.3.15, 5.3.1.9
   D-Glucose 6-phosphate <-> Beta D glucose 6 phosphate  (cytosol)
   Genes: k141_258_2

15. Beta-D-Glucose-6-phosphate NADP+ 1-oxoreductase, EC 1.1.1.363, 1.1.1.49
   Beta D glucose 6 phosphate + NADP+ -> 6-phospho-D-glucono-1,5-lactone + H+ + NADPH  (cytosol)
   Genes: k141_214_38